Metabolic pathways - Ferrimonas lipolytica (part 5 of 8)
KEGG pathway fes01100
Organism: Ferrimonas lipolytica (Prokaryotes > Bacteria > other Gammaproteobacteria > Ferrimonas)
Projected from a reference pathway through KEGG orthologs, so not all of it need apply to this organism.

[Reductive citrate cycle (Arnon-Buchanan cycle) (module M00173, partly present)]
Step 6: Fumarate <=> Succinate. Reaction R02164 (HER31_17875, sdhA, HER31_03335, sdhC, sdhD, HER31_17880, HER31_17870), as in step 8 of module M00009.
Step 7: Succinate <=> Succinyl-CoA. Reaction R00405 (sucD, sucC), as in step 7 of module M00009.
Step 8: Succinyl-CoA <=> 2-Oxoglutarate. Reaction R01197. No gene is listed for this step.
Step 9: 2-Oxoglutarate <=> Isocitrate. Reaction R00267 (icd), as in step 3 of module M00009.
Step 10: Isocitrate <=> cis-Aconitate. Reaction R01900 (acnB), as in step 2 of module M00009.
Step 11: cis-Aconitate <=> Citrate. Reaction R01325 (acnB), as in step 2 of module M00009.
Step 12: Citrate <=> (3S)-Citryl-CoA. Reaction R01322. No gene is listed for this step.
Step 13: (3S)-Citryl-CoA <=> Oxaloacetate + Acetyl-CoA. Reaction R00354. No gene is listed for this step.

[Pimeloyl-ACP biosynthesis, BioC-BioH pathway, malonyl-ACP => pimeloyl-ACP (module M00572, partly present)]
Step 1: Malonyl-[acyl-carrier protein] <=> Malonyl-[acp] methyl ester. S-Adenosyl-L-methionine + Malonyl-[acyl-carrier protein] <=> S-Adenosyl-L-homocysteine + Malonyl-[acp] methyl ester (R09543, EC 2.1.1.197). Catalysed by malonyl-CoA O-methyltransferase: HER31_03490.
Step 2: Malonyl-[acp] methyl ester <=> 3-Ketoglutaryl-[acp] methyl ester. Malonyl-[acp] methyl ester + Malonyl-[acyl-carrier protein] <=> 3-Ketoglutaryl-[acp] methyl ester + CO2 + Acyl-carrier protein (R10115, EC 2.3.1.179, 2.3.1.41). Catalysed by 3-oxoacyl-[acyl-carrier-protein] synthase I: fabB; 3-oxoacyl-[acyl-carrier-protein] synthase II: fabF.
Step 3: 3-Ketoglutaryl-[acp] methyl ester <=> 3-Hydroxyglutaryl-[acp] methyl ester. 3-Ketoglutaryl-[acp] methyl ester + NADPH + H+ <=> 3-Hydroxyglutaryl-[acp] methyl ester + NADP+ (R10116, EC 1.1.1.100). Catalysed by 3-oxoacyl-[acyl-carrier protein] reductase: fabG, HER31_11340.
Step 4: 3-Hydroxyglutaryl-[acp] methyl ester <=> Enoylglutaryl-[acp] methyl ester. 3-Hydroxyglutaryl-[acp] methyl ester <=> Enoylglutaryl-[acp] methyl ester + H2O (R10117, EC 4.2.1.59). Catalysed by 3-hydroxyacyl-[acyl-carrier-protein] dehydratase: fabZ.
Step 5: Enoylglutaryl-[acp] methyl ester <=> Glutaryl-[acp] methyl ester. Reaction R10118. No gene is listed for this step.
Step 6: Glutaryl-[acp] methyl ester <=> 3-Ketopimeloyl-[acp] methyl ester. Glutaryl-[acp] methyl ester + Malonyl-[acyl-carrier protein] <=> 3-Ketopimeloyl-[acp] methyl ester + CO2 + Acyl-carrier protein (R10119, EC 2.3.1.179, 2.3.1.41). Catalysed by 3-oxoacyl-[acyl-carrier-protein] synthase I: fabB; 3-oxoacyl-[acyl-carrier-protein] synthase II: fabF.
Step 7: 3-Ketopimeloyl-[acp] methyl ester <=> 3-Hydroxypimeloyl-[acp] methyl ester. 3-Ketopimeloyl-[acp] methyl ester + NADPH + H+ <=> 3-Hydroxypimeloyl-[acp] methyl ester + NADP+ (R10120, EC 1.1.1.100). Catalysed by 3-oxoacyl-[acyl-carrier protein] reductase: fabG, HER31_11340.
Step 8: 3-Hydroxypimeloyl-[acp] methyl ester <=> Enoylpimeloyl-[acp] methyl ester. 3-Hydroxypimeloyl-[acp] methyl ester <=> Enoylpimeloyl-[acp] methyl ester + H2O (R10121, EC 4.2.1.59). Catalysed by 3-hydroxyacyl-[acyl-carrier-protein] dehydratase: fabZ.
Step 9: Enoylpimeloyl-[acp] methyl ester <=> Pimeloyl-[acyl-carrier protein] methyl ester. Reaction R10122. No gene is listed for this step.
Step 10: Pimeloyl-[acyl-carrier protein] methyl ester <=> Pimeloyl-[acyl-carrier protein]. Pimeloyl-[acyl-carrier protein] methyl ester + H2O <=> Pimeloyl-[acyl-carrier protein] + Methanol (R09725, EC 3.1.1.85). Catalysed by pimeloyl-[acyl-carrier protein] methyl ester esterase: bioH (HER31_16725).

[Formaldehyde assimilation, serine pathway (module M00346, partly present)]
Step 1: Glycine <=> L-Serine. Reaction R00945 (HER31_12120), as in step 1 of module M00140.
Step 2: L-Serine <=> Hydroxypyruvate. L-Serine + Glyoxylate <=> Hydroxypyruvate + Glycine (R00588, EC 2.6.1.45). Catalysed by alanine-glyoxylate transaminase / serine-glyoxylate transaminase / serine-pyruvate transaminase: HER31_14750.
Step 3: Hydroxypyruvate <=> D-Glycerate. D-Glycerate + NAD+ <=> Hydroxypyruvate + NADH + H+ (R01388, EC 1.1.1.29). Catalysed by glycerate dehydrogenase: HER31_13475.
Step 4: D-Glycerate <=> 2-Phospho-D-glycerate. D-Glycerate + ATP <=> 2-Phospho-D-glycerate + ADP (R08572, EC 2.7.1.165). Catalysed by glycerate 2-kinase: HER31_03415.
Step 5: 2-Phospho-D-glycerate <=> Phosphoenolpyruvate. Reaction R00658 (eno), as in step 2 of module M00003.
Step 6: Phosphoenolpyruvate <=> Oxaloacetate. Reaction R00345 (ppc), as in step 3 of module M00173.
Step 7: Oxaloacetate <=> (S)-Malate. Reaction R00342 (mdh), as in step 10 of module M00009.
Step 8: (S)-Malate <=> L-Malyl-CoA. Reaction R01256. No gene is listed for this step.
Step 9: L-Malyl-CoA <=> Glyoxylate. Reaction R00473. No gene is listed for this step.
Step 10: Glyoxylate <=> Glycine. Reaction R00588 (HER31_14750), as in step 2 of module M00346.

[Photorespiration (module M00532, partly present)]
Step 1: D-Ribulose 1,5-bisphosphate <=> 2-Phosphoglycolate + 3-Phospho-D-glycerate. Reaction R03140. No gene is listed for this step.
Step 2: 2-Phosphoglycolate <=> Glycolate. 2-Phosphoglycolate + H2O <=> Glycolate + Orthophosphate (R01334, EC 3.1.3.18). Catalysed by phosphoglycolate phosphatase: HER31_03565, HER31_17405.
Step 3: Glycolate + Oxygen <=> Glyoxylate + Hydrogen peroxide. Reaction R00475. No gene is listed for this step.
Step 4: Hydrogen peroxide => Oxygen. 2 Hydrogen peroxide <=> Oxygen + 2 H2O (R00009, EC 1.11.1.6). Catalysed by catalase: HER31_12465.
Step 5: From the product of step 3: Glyoxylate + L-Glutamate <=> 2-Oxoglutarate + Glycine. Glycine + 2-Oxoglutarate <=> Glyoxylate + L-Glutamate (R00372, EC 2.6.1.44). Catalysed by alanine-glyoxylate transaminase / serine-glyoxylate transaminase / serine-pyruvate transaminase: HER31_14750.
  Alternative to step 5: Glyoxylate <=> Glycine. L-Alanine + Glyoxylate <=> Pyruvate + Glycine (R00369, EC 2.6.1.44). Catalysed by alanine-glyoxylate transaminase / serine-glyoxylate transaminase / serine-pyruvate transaminase: HER31_14750.
Step 6: Glycine <=> L-Serine. Reaction R00945 (HER31_12120), as in step 1 of module M00140.
Step 7: L-Serine + Glyoxylate <=> Hydroxypyruvate + Glycine. Reaction R00588 (HER31_14750), as in step 2 of module M00346.
Step 8: Hydroxypyruvate <=> D-Glycerate. Reaction R01388 (HER31_13475), as in step 3 of module M00346.
Step 9: D-Glycerate <=> 3-Phospho-D-glycerate. Reaction R01514. No gene is listed for this step.
Step 10: From the product of step 7: Glycine <=> Ammonia. Reaction R01221 (gcvP, lpdA, gcvT, gcvH), as in step 4 of module M00621.

[Cobalamin biosynthesis, aerobic, uroporphyrinogen III => precorrin 2 => cobyrinate a,c-diamide (module M00925, partly present)]
Step 1: Uroporphyrinogen III <=> Precorrin 2. Reaction R03194 (cobA, HER31_15055), as in step 1 of module M00924.
Step 2: Precorrin 2 <=> Precorrin 3A. S-Adenosyl-L-methionine + Precorrin 2 <=> S-Adenosyl-L-homocysteine + Precorrin 3A + H+ (R03948, EC 2.1.1.130). Catalysed by precorrin-2/cobalt-factor-2 C20-methyltransferase: cobI.
Step 3: Precorrin 3A <=> Precorrin 3B. Reaction R05217. No gene is listed for this step.
Step 4: Precorrin 3B <=> Precorrin 4. Reaction R05180. No gene is listed for this step.
Step 5: Precorrin 4 <=> Precorrin 5. S-Adenosyl-L-methionine + Precorrin 4 <=> S-Adenosyl-L-homocysteine + Precorrin 5 (R05181, EC 2.1.1.133). Catalysed by precorrin-4/cobalt-precorrin-4 C11-methyltransferase: cobM.
Step 6: Precorrin 5 <=> Precorrin 6X. Reaction R05219. No gene is listed for this step.
Step 7: Precorrin 6X <=> Precorrin 6Y. Reaction R05150. No gene is listed for this step.
Step 8: Precorrin 6Y <=> Precorrin 8X. 2 S-Adenosyl-L-methionine + Precorrin 6Y <=> 2 S-Adenosyl-L-homocysteine + Precorrin 8X + CO2 (R05149, EC 2.1.1.132). Catalysed by precorrin-6B C5,15-methyltransferase / cobalt-precorrin-6B C5,C15-methyltransferase: cbiE.
Step 9: Precorrin 8X <=> Hydrogenobyrinate (R05177, EC 5.4.99.61). Catalysed by precorrin-8X/cobalt-precorrin-8 methylmutase: HER31_05020.
Step 10: Hydrogenobyrinate <=> Hydrogenobyrinate a,c diamide. Hydrogenobyrinate + 2 L-Glutamine + 2 ATP + 2 H2O <=> Hydrogenobyrinate a,c diamide + 2 Orthophosphate + 2 L-Glutamate + 2 ADP (R05224, EC 6.3.5.9). Catalysed by cobyrinic acid a,c-diamide synthase: HER31_04810.
Step 11: Hydrogenobyrinate a,c diamide <=> Cob(II)yrinate a,c diamide. Reaction R05227. No gene is listed for this step.

[Tyrosine degradation, tyrosine => homogentisate (module M00044, partly present)]
Step 1: L-Tyrosine <=> 3-(4-Hydroxyphenyl)pyruvate. L-Tyrosine + 2-Oxoglutarate <=> 3-(4-Hydroxyphenyl)pyruvate + L-Glutamate (R00734, EC 2.6.1.1, 2.6.1.9). Catalysed by aspartate aminotransferase: HER31_06790; histidinol-phosphate aminotransferase: HER31_06870, hisC.
Step 2: 3-(4-Hydroxyphenyl)pyruvate <=> Homogentisate. 3-(4-Hydroxyphenyl)pyruvate + Oxygen <=> Homogentisate + CO2 (R02521, EC 1.13.11.27). Catalysed by 4-hydroxyphenylpyruvate dioxygenase: hppD (HER31_02320).
Step 3: Homogentisate <=> 4-Maleylacetoacetate. Homogentisate + Oxygen <=> 4-Maleylacetoacetate (R02519, EC 1.13.11.5). Catalysed by homogentisate 1,2-dioxygenase: HER31_07335.
Step 4: 4-Maleylacetoacetate <=> 4-Fumarylacetoacetate (R03181, EC 5.2.1.2). Catalysed by maleylacetoacetate isomerase: maiA (HER31_02330).
Step 5: 4-Fumarylacetoacetate <=> Acetoacetate + Fumarate. Acetoacetate + Fumarate <=> 4-Fumarylacetoacetate + H2O (R01364, EC 3.7.1.2). Catalysed by fumarylacetoacetate (FAA) hydrolase: HER31_02325.

[Ornithine biosynthesis, glutamate => ornithine (module M00028, partly present)]
Step 1: L-Glutamate <=> N-Acetyl-L-glutamate. Acetyl-CoA + L-Glutamate <=> CoA + N-Acetyl-L-glutamate (R00259, EC 2.3.1.1). Catalysed by argininosuccinate lyase / amino-acid N-acetyltransferase: argH.
Step 2: N-Acetyl-L-glutamate <=> N-Acetyl-L-glutamate 5-phosphate. ATP + N-Acetyl-L-glutamate <=> ADP + N-Acetyl-L-glutamate 5-phosphate (R02649, EC 2.7.2.8). Catalysed by acetylglutamate kinase: argB (HER31_17320).
Step 3: N-Acetyl-L-glutamate 5-phosphate <=> N-Acetyl-L-glutamate 5-semialdehyde. N-Acetyl-L-glutamate 5-semialdehyde + Orthophosphate + NADP+ <=> N-Acetyl-L-glutamate 5-phosphate + NADPH + H+ (R03443, EC 1.2.1.38). Catalysed by N-acetyl-gamma-glutamyl-phosphate reductase: argC (HER31_17315).
Step 4: N-Acetyl-L-glutamate 5-semialdehyde <=> N-Acetylornithine. N-Acetylornithine + 2-Oxoglutarate <=> N-Acetyl-L-glutamate 5-semialdehyde + L-Glutamate (R02283, EC 2.6.1.11). Catalysed by acetylornithine/N-succinyldiaminopimelate aminotransferase: HER31_13575.
Step 5: N-Acetylornithine <=> L-Ornithine. Reaction R00669 or R02282. No gene is listed for this step.

[Arginine succinyltransferase pathway, arginine => glutamate (module M00879, partly present)]
Step 1: L-Arginine <=> N2-Succinyl-L-arginine. Succinyl-CoA + L-Arginine <=> CoA + N2-Succinyl-L-arginine (R00832, EC 2.3.1.109). Catalysed by arginine N-succinyltransferase: astA (HER31_13580).
Step 2: N2-Succinyl-L-arginine <=> N2-Succinyl-L-ornithine. N2-Succinyl-L-arginine + 2 H2O <=> N2-Succinyl-L-ornithine + CO2 + 2 Ammonia (R04189, EC 3.5.3.23). Catalysed by succinylarginine dihydrolase: astB (HER31_02685).
Step 3: N2-Succinyl-L-ornithine <=> N-Succinyl-L-glutamate 5-semialdehyde. Reaction R04217. No gene is listed for this step.
Step 4: N-Succinyl-L-glutamate 5-semialdehyde <=> N-Succinyl-L-glutamate. N-Succinyl-L-glutamate 5-semialdehyde + NAD+ + H2O <=> N-Succinyl-L-glutamate + NADH + H+ (R05049, EC 1.2.1.71). Catalysed by succinylglutamic semialdehyde dehydrogenase: astD (HER31_13585).
Step 5: N-Succinyl-L-glutamate <=> L-Glutamate. N-Succinyl-L-glutamate + H2O <=> L-Glutamate + Succinate (R00411, EC 3.5.1.96). Catalysed by succinylglutamate desuccinylase: astE (HER31_04190).

[Adenine ribonucleotide degradation, AMP => Urate (module M00958, partly present)]
Step 1: AMP <=> IMP. Reaction R00181. No gene is listed for this step.
Step 2: IMP <=> Inosine. IMP + H2O <=> Inosine + Orthophosphate (R01126, EC 3.1.3.5). Catalysed by 5'-nucleotidase: HER31_08645; 5'/3'-nucleotidase: surE (HER31_00765); 5'-nucleotidase / UDP-sugar diphosphatase: HER31_04125, HER31_09455.
Step 3: From the substrate of step 1: AMP <=> Adenosine. AMP + H2O <=> Adenosine + Orthophosphate (R00183, EC 3.1.3.5). Catalysed by 5'-nucleotidase: HER31_08645; 5'/3'-nucleotidase: surE; 5'-nucleotidase / UDP-sugar diphosphatase: HER31_04125, HER31_09455.
Step 4: Adenosine <=> Inosine. Adenosine + H2O <=> Inosine + Ammonia (R01560, EC 3.5.4.4). Catalysed by adenosine deaminase: add (HER31_01120), add (HER31_07720); purine-nucleoside/S-methyl-5'-thioadenosine phosphorylase / adenosine deaminase: pgeF (HER31_00065).
Step 5: Inosine <=> Hypoxanthine. Inosine + Orthophosphate <=> Hypoxanthine + alpha-D-Ribose 1-phosphate (R01863, EC 2.4.2.1). Catalysed by purine-nucleoside phosphorylase: deoD (HER31_03025); purine-nucleoside/S-methyl-5'-thioadenosine phosphorylase / adenosine deaminase: pgeF.
Step 6: Hypoxanthine <=> Xanthine. Reaction R01768 or R01769. No gene is listed for this step.
Step 7: Xanthine <=> Urate. Reaction R02103 or R02107. No gene is listed for this step.

[Phenylalanine biosynthesis, chorismate => phenylpyruvate => phenylalanine (module M00024, partly present)]
Step 1: Chorismate <=> Prephenate (R01715, EC 5.4.99.5). Catalysed by chorismate mutase / prephenate dehydratase: HER31_00680; chorismate mutase / prephenate dehydrogenase: tyrA (HER31_00635).
Step 2: Prephenate <=> Phenylpyruvate. Prephenate <=> Phenylpyruvate + H2O + CO2 (R01373, EC 4.2.1.51). Catalysed by chorismate mutase / prephenate dehydratase: HER31_00680.
Step 3: Phenylpyruvate <=> L-Phenylalanine. L-Phenylalanine + 2-Oxoglutarate <=> Phenylpyruvate + L-Glutamate (R00694, EC 2.6.1.1, 2.6.1.9). Catalysed by aspartate aminotransferase: HER31_06790; histidinol-phosphate aminotransferase: HER31_06870, hisC.

[Isoleucine biosynthesis, pyruvate => 2-oxobutanoate (module M00535, partly present)]
Step 1: Pyruvate <=> (R)-2-Methylmalate. Reaction R07399. No gene is listed for this step.
Step 2: (R)-2-Methylmalate <=> 2-Methylmaleate. (R)-2-Methylmalate <=> 2-Methylmaleate + H2O (R03896, EC 4.2.1.35). Catalysed by 3-isopropylmalate/(R)-2-methylmalate dehydratase large subunit: leuC; 3-isopropylmalate/(R)-2-methylmalate dehydratase small subunit: leuD.
Step 3: 2-Methylmaleate <=> D-erythro-3-Methylmalate. 2-Methylmaleate + H2O <=> D-erythro-3-Methylmalate (R03898, EC 4.2.1.35). Catalysed by 3-isopropylmalate/(R)-2-methylmalate dehydratase large subunit: leuC; 3-isopropylmalate/(R)-2-methylmalate dehydratase small subunit: leuD.
Step 4: D-erythro-3-Methylmalate <=> 2-Oxobutanoate. 2-Oxobutanoate + CO2 + NADH + H+ <=> D-erythro-3-Methylmalate + NAD+ (R00994, EC 1.1.1.85). Catalysed by 3-isopropylmalate dehydrogenase: leuB.

[Cysteine biosynthesis, methionine => cysteine (module M00609, partly present)]
Step 1: L-Methionine <=> S-Adenosyl-L-methionine. Orthophosphate + Diphosphate + S-Adenosyl-L-methionine <=> ATP + L-Methionine + H2O (R00177, EC 2.5.1.6). Catalysed by S-adenosylmethionine synthetase: HER31_00560.
Step 2: S-Adenosyl-L-methionine <=> S-Adenosyl-L-homocysteine. Reaction R10404. No gene is listed for this step.
Step 3: S-Adenosyl-L-homocysteine <=> S-Ribosyl-L-homocysteine. S-Adenosyl-L-homocysteine + H2O <=> S-Ribosyl-L-homocysteine + Adenine (R00194, EC 3.2.2.9). Catalysed by adenosylhomocysteine nucleosidase: mtnN (HER31_18650).
Step 4: S-Ribosyl-L-homocysteine <=> L-Homocysteine. S-Ribosyl-L-homocysteine <=> (S)-4,5-Dihydroxypentane-2,3-dione + L-Homocysteine (R01291, EC 4.4.1.21). Catalysed by S-ribosylhomocysteine lyase: luxS (HER31_01015).
Step 5: L-Homocysteine <=> L-Cystathionine. Reaction R10305. No gene is listed for this step.
Step 6: L-Cystathionine <=> L-Cysteine. Reaction R01001. No gene is listed for this step.

[UDP-Glc biosynthesis, Glc => UDP-Glc (module M00549, partly present)]
Step 1: alpha-D-Glucose <=> alpha-D-Glucose 6-phosphate. Reaction R01786 or R02189. No gene is listed for this step.
Step 2: alpha-D-Glucose 6-phosphate <=> D-Glucose 1-phosphate. D-Glucose 1-phosphate <=> alpha-D-Glucose 6-phosphate (R00959, EC 5.4.2.2). Catalysed by phosphoglucomutase: HER31_04175.
Step 3: D-Glucose 1-phosphate <=> UDP-glucose. UTP + D-Glucose 1-phosphate <=> Diphosphate + UDP-glucose (R00289, EC 2.7.7.9). Catalysed by UTP--glucose-1-phosphate uridylyltransferase: galU (HER31_09675).

[Galactose degradation, Leloir pathway, galactose => alpha-D-glucose-1P (module M00632, partly present)]
Step 1: D-Galactose <=> alpha-D-Galactose (R10619, EC 5.1.3.3). Catalysed by aldose 1-epimerase: HER31_11690.
Step 2: alpha-D-Galactose <=> alpha-D-Galactose 1-phosphate. Reaction R01092. No gene is listed for this step.
Step 3: alpha-D-Galactose 1-phosphate + UDP-glucose <=> UDP-alpha-D-galactose + D-Glucose 1-phosphate. Reaction R00955. No gene is listed for this step.
Step 4: UDP-alpha-D-galactose <=> UDP-glucose. UDP-glucose <=> UDP-alpha-D-galactose (R00291, EC 5.1.3.2). Catalysed by UDP-glucose 4-epimerase: galE (HER31_10705), HER31_18365.

[CMP-Neu5Ac biosynthesis, bacteria, UDP-GlcNAc => CMP-Neu5Ac (module M00922, partly present)]
Step 1: UDP-N-acetyl-alpha-D-glucosamine <=> N-Acetyl-D-mannosamine. UDP-N-acetyl-alpha-D-glucosamine + H2O <=> N-Acetyl-D-mannosamine + UDP (R00414, EC 3.2.1.183). Catalysed by UDP-N-acetylglucosamine 2-epimerase (hydrolysing): neuC (HER31_10790).
Step 2: N-Acetyl-D-mannosamine <=> N-Acetylneuraminate. N-Acetylneuraminate + Orthophosphate <=> N-Acetyl-D-mannosamine + Phosphoenolpyruvate + H2O (R01804, EC 2.5.1.56). Catalysed by N-acetylneuraminate synthase: HER31_10795.
Step 3: N-Acetylneuraminate <=> CMP-N-acetylneuraminate. Reaction R01117. No gene is listed for this step.

[Guanine ribonucleotide degradation, GMP => Urate (module M00959, partly present)]
Step 1: GMP <=> Guanosine. GMP + H2O <=> Guanosine + Orthophosphate (R01227, EC 3.1.3.5). Catalysed by 5'-nucleotidase: HER31_08645; 5'/3'-nucleotidase: surE; 5'-nucleotidase / UDP-sugar diphosphatase: HER31_04125, HER31_09455.
Step 2: Guanosine <=> Guanine. Guanosine + Orthophosphate <=> Guanine + alpha-D-Ribose 1-phosphate (R02147, EC 2.4.2.1). Catalysed by purine-nucleoside phosphorylase: deoD; purine-nucleoside/S-methyl-5'-thioadenosine phosphorylase / adenosine deaminase: pgeF.
Step 3: Guanine <=> Xanthine. Reaction R01676. No gene is listed for this step.
Step 4: Xanthine <=> Urate. Reaction R02103 or R02107. No gene is listed for this step.

[GDP-DDmanHep biosynthesis, sedoheptulose-7P => GDP-DDmanHep (module M01028, partly present)]
Step 1: Sedoheptulose 7-phosphate <=> D-glycero-alpha-D-manno-Heptose 7-phosphate (R09769, EC 5.3.1.28). Catalysed by D-sedoheptulose 7-phosphate isomerase: lpcA, HER31_17420.
Step 2: D-glycero-alpha-D-manno-Heptose 7-phosphate <=> D-glycero-alpha-D-manno-Heptose 1,7-bisphosphate. Reaction R09770. No gene is listed for this step.
Step 3: D-glycero-alpha-D-manno-Heptose 1,7-bisphosphate <=> D-glycero-alpha-D-manno-Heptose 1-phosphate. D-glycero-alpha-D-manno-Heptose 1,7-bisphosphate + H2O <=> D-glycero-alpha-D-manno-Heptose 1-phosphate + Orthophosphate (R09771, EC 3.1.3.83). Catalysed by D-glycero-D-manno-heptose 1,7-bisphosphate phosphatase: gmhB.
Step 4: D-glycero-alpha-D-manno-Heptose 1-phosphate <=> GDP-D-glycero-alpha-D-manno-heptose. Reaction R09772. No gene is listed for this step.

[GDP-Man biosynthesis, Man => GDP-Man (module M01015, partly present)]
Step 1: D-Mannose <=> D-Mannose 6-phosphate. Reaction R01326. No gene is listed for this step.
Step 2: D-Mannose 6-phosphate <=> D-Mannose 1-phosphate (R01818, EC 5.4.2.8). Catalysed by phosphomannomutase: HER31_17045.
Step 3: D-Mannose 1-phosphate <=> GDP-mannose. GTP + D-Mannose 1-phosphate <=> Diphosphate + GDP-mannose (R00885, EC 2.7.7.13). Catalysed by mannose-1-phosphate guanylyltransferase: HER31_17040.

[Further reactions]
  (25R)-3alpha,7alpha,12alpha-Trihydroxy-5beta-cholestan-26-oyl-CoA <=> (25S)-3alpha,7alpha,12alpha-Trihydroxy-5beta-cholestan-26-oyl-CoA (R08734, EC 5.1.99.4). Catalysed by alpha-methylacyl-CoA racemase: HER31_10610.
  (25R)-3alpha,7alpha-Dihydroxy-5beta-cholestanoyl-CoA <=> (25S)-3alpha,7alpha-Dihydroxy-5beta-cholestanoyl-CoA (R08739, EC 5.1.99.4). Catalysed by alpha-methylacyl-CoA racemase: HER31_10610.
  3-Hydroxypropionyl-CoA <=> Propenoyl-CoA. 3-Hydroxypropionyl-CoA <=> Propenoyl-CoA + H2O (R03045, EC 4.2.1.17). Catalysed by 3-hydroxyacyl-CoA dehydrogenase / enoyl-CoA hydratase / 3-hydroxybutyryl-CoA epimerase: fadJ, HER31_10595; 3-hydroxyacyl-CoA dehydrogenase / enoyl-CoA hydratase / 3-hydroxybutyryl-CoA epimerase / enoyl-CoA isomerase: fadB.
  Propenoyl-CoA <=> Propanoyl-CoA. Propanoyl-CoA + NADP+ <=> Propenoyl-CoA + NADPH + H+ (R00919, EC 1.3.1.-). Catalysed by acrylyl-CoA reductase (NADPH): HER31_08730.
  Acetaldehyde <=> Acetyl-CoA. Acetaldehyde + CoA + NAD+ <=> Acetyl-CoA + NADH + H+ (R00228, EC 1.2.1.10). Catalysed by aldehyde dehydrogenase: HER31_01570; acetaldehyde dehydrogenase / alcohol dehydrogenase: adhE (HER31_07350).
  3-Oxo-OPC8-CoA <=> OPC6-CoA. OPC6-CoA + Acetyl-CoA <=> CoA + 3-Oxo-OPC8-CoA (R07891, EC 2.3.1.16). Catalysed by acetyl-CoA acyltransferase: fadI, fadA.
  3-Oxo-OPC6-CoA <=> OPC4-CoA. OPC4-CoA + Acetyl-CoA <=> CoA + 3-Oxo-OPC6-CoA (R07895, EC 2.3.1.16). Catalysed by acetyl-CoA acyltransferase: fadI, fadA.
  3-Oxo-OPC4-CoA <=> (+)-7-Isojasmonic acid CoA. (+)-7-Isojasmonic acid CoA + Acetyl-CoA <=> CoA + 3-Oxo-OPC4-CoA (R07899, EC 2.3.1.16). Catalysed by acetyl-CoA acyltransferase: fadI, fadA.
  2-Oxoglutarate <=> L-Glutamate. L-Glutamate + NADP+ + H2O <=> 2-Oxoglutarate + Ammonia + NADPH + H+ (R00248, EC 1.4.1.13). Catalysed by glutamate synthase (NADPH) large chain: gltB (HER31_18705); glutamate synthase (NADPH) small chain: HER31_18700.
  5'-Methylthioadenosine <=> 5-Methylthio-D-ribose. 5'-Methylthioadenosine + H2O <=> Adenine + 5-Methylthio-D-ribose (R01401, EC 3.2.2.9). Catalysed by adenosylhomocysteine nucleosidase: mtnN.
  5'-Methylthioadenosine <=> S-Methyl-5-thio-D-ribose 1-phosphate. 5'-Methylthioadenosine + Orthophosphate <=> Adenine + S-Methyl-5-thio-D-ribose 1-phosphate (R01402, EC 2.4.2.28). Catalysed by purine-nucleoside/S-methyl-5'-thioadenosine phosphorylase / adenosine deaminase: pgeF.
  2,3-Diketo-5-methylthiopentyl-1-phosphate <=> 1,2-Dihydroxy-5-(methylthio)pent-1-en-3-one. 2,3-Diketo-5-methylthiopentyl-1-phosphate + H2O <=> 1,2-Dihydroxy-5-(methylthio)pent-1-en-3-one + Orthophosphate (R07395, EC 3.1.3.77). Catalysed by enolase-phosphatase E1: mtnC (HER31_15895).
  trans-Anhydromevalonate 5-phosphate <=> Isopentenyl phosphate. trans-Anhydromevalonate 5-phosphate <=> Isopentenyl phosphate + CO2 (R12895, EC 4.1.1.126). Catalysed by flavin prenyltransferase: HER31_00045.
  Phosphoenolpyruvate <=> Pyruvate. ATP + Pyruvate <=> ADP + Phosphoenolpyruvate (R00200, EC 2.7.1.40). Catalysed by pyruvate kinase: pyk (HER31_07050).
  Uridine <=> alpha-D-Ribose 1-phosphate. Uridine + Orthophosphate <=> Uracil + alpha-D-Ribose 1-phosphate (R01876, EC 2.4.2.3). Catalysed by uridine phosphorylase: udp (HER31_13360).
  Adenylyl-[sulfur-carrier protein] <=> Thiocarboxy-[sulfur-carrier protein]. [Enzyme]-S-sulfanylcysteine + Adenylyl-[sulfur-carrier protein] + Reduced acceptor <=> AMP + Thiocarboxy-[sulfur-carrier protein] + [Enzyme]-cysteine + Acceptor (R07461, EC 2.8.1.4). Catalysed by tRNA uracil 4-sulfurtransferase: thiI (HER31_00930).
  Thiamin monophosphate <=> Thiamin diphosphate. ATP + Thiamin monophosphate <=> ADP + Thiamin diphosphate (R00617, EC 2.7.4.16). Catalysed by thiamine-monophosphate kinase: thiL (HER31_12085).
  D-Glucuronate <=> L-Gulonate. L-Gulonate + NADP+ <=> D-Glucuronate + NADPH + H+ (R01481, EC 1.1.1.2). Catalysed by alcohol dehydrogenase (NADP+): HER31_10550.
  5-Carboxy-2-pentenoyl-CoA <=> (3S)-3-Hydroxyadipyl-CoA. 5-Carboxy-2-pentenoyl-CoA + H2O <=> (3S)-3-Hydroxyadipyl-CoA (R06942, EC 4.2.1.17). Catalysed by 3-hydroxyacyl-CoA dehydrogenase / enoyl-CoA hydratase / 3-hydroxybutyryl-CoA epimerase: fadJ, HER31_10595; 3-hydroxyacyl-CoA dehydrogenase / enoyl-CoA hydratase / 3-hydroxybutyryl-CoA epimerase / enoyl-CoA isomerase: fadB.
  (3S)-3-Hydroxyadipyl-CoA <=> 3-Oxoadipyl-CoA. (3S)-3-Hydroxyadipyl-CoA + NAD+ <=> 3-Oxoadipyl-CoA + NADH + H+ (R06941, EC 1.1.1.35). Catalysed by 3-hydroxyacyl-CoA dehydrogenase / enoyl-CoA hydratase / 3-hydroxybutyryl-CoA epimerase: fadJ, HER31_10595; 3-hydroxyacyl-CoA dehydrogenase / enoyl-CoA hydratase / 3-hydroxybutyryl-CoA epimerase / enoyl-CoA isomerase: fadB.
  3-Oxoadipyl-CoA <=> Succinyl-CoA. Succinyl-CoA + Acetyl-CoA <=> CoA + 3-Oxoadipyl-CoA (R00829, EC 2.3.1.16). Catalysed by acetyl-CoA acyltransferase: fadI, fadA.
  Coproporphyrin III <=> Fe-coproporphyrin III. Fe-coproporphyrin III + 2 H+ <=> Coproporphyrin III + Fe2+ (R11329, EC 4.99.1.9). Catalysed by protoporphyrin/coproporphyrin ferrochelatase: hemH.
  3-Hydroxy-L-kynurenine <=> 3-Hydroxyanthranilate. 3-Hydroxy-L-kynurenine + H2O <=> 3-Hydroxyanthranilate + L-Alanine (R02668, EC 3.7.1.3). Catalysed by kynureninase: HER31_14230.
  Oxaloacetate <=> L-Aspartate. L-Aspartate + 2-Oxoglutarate <=> Oxaloacetate + L-Glutamate (R00355, EC 2.6.1.1). Catalysed by aspartate aminotransferase: HER31_06790.
  Pyruvate <=> L-Alanine. L-Alanine + 2-Oxoglutarate <=> Pyruvate + L-Glutamate (R00258, EC 2.6.1.2). Catalysed by alanine-synthesizing transaminase: HER31_04140.
  Anthraniloyl-CoA <=> 2-Methylquinolin-4-ol. Anthraniloyl-CoA + 2 Malonyl-CoA <=> 2-Methylquinolin-4-ol + 3 CO2 + 3 CoA (R12049, EC 2.3.1.-). Catalysed by acyl carrier protein: acpP (HER31_03610).
  Indoleglycerol phosphate <=> Indole. Indoleglycerol phosphate <=> Indole + D-Glyceraldehyde 3-phosphate (R02340, EC 4.2.1.20). Catalysed by tryptophan synthase alpha chain: trpA; tryptophan synthase beta chain: trpB.
  Acetate <=> Acetyl-CoA. ATP + Acetate + CoA <=> AMP + Diphosphate + Acetyl-CoA (R00235, EC 6.2.1.1). Catalysed by acetyl-CoA synthetase: acs (HER31_05655).
  CO2 <=> Formate. CO2 + Hydrogen <=> Formate (R12754, EC 1.17.98.5). Catalysed by formate dehydrogenase (hydrogenase) / hydrogen-dependent carbon dioxide reductase: fdhF (HER31_04640).
  5,10-Methylenetetrahydrofolate <=> 5-Methyltetrahydrofolate. 5-Methyltetrahydrofolate + NAD+ <=> 5,10-Methylenetetrahydrofolate + NADH + H+ (R07168, EC 1.5.1.54). Catalysed by methylenetetrahydrofolate reductase (NADH): metF (HER31_14250).
  Thiamin monophosphate <=> Thiamine. Thiamin monophosphate + H2O <=> Thiamine + Orthophosphate (R02135, EC 3.1.3.1, 3.1.3.100). Catalysed by alkaline phosphatase: HER31_06030; ribosome biogenesis GTPase / thiamine phosphate phosphatase: rsgA (HER31_18085).
  L-Threonine <=> 2-Oxobutanoate. L-Threonine <=> 2-Oxobutanoate + Ammonia (R00996, EC 4.3.1.19). Catalysed by threonine dehydratase: ilvA (HER31_14795).
  7,8-Dihydroneopterin 3'-triphosphate <=> 6-Pyruvoyltetrahydropterin. 7,8-Dihydroneopterin 3'-triphosphate <=> 6-Pyruvoyltetrahydropterin + Triphosphate (R04286, EC 4.2.3.12). Catalysed by 6-pyruvoyltetrahydropterin/6-carboxytetrahydropterin synthase: queD.
  N-Acetyl-D-mannosamine 6-phosphate <=> N-Acetylneuraminate 9-phosphate. N-Acetylneuraminate 9-phosphate + Orthophosphate <=> N-Acetyl-D-mannosamine 6-phosphate + Phosphoenolpyruvate + H2O (R04435, EC 2.5.1.56). Catalysed by N-acetylneuraminate synthase: HER31_10795.
  Ammonia <=> L-Glutamine. ATP + L-Glutamate + Ammonia <=> ADP + Orthophosphate + L-Glutamine (R00253, EC 6.3.1.2). Catalysed by glutamine synthetase: glnA (HER31_16250).
  (2R)-3-Sulfolactate <=> 3-Sulfopyruvate. (2R)-3-Sulfolactate + NAD+ <=> 3-Sulfopyruvate + NADH + H+ (R07136, EC 1.1.1.37). Catalysed by malate dehydrogenase: mdh.
  3-Oxopropanoate <=> Acetyl-CoA. 3-Oxopropanoate + CoA + NAD+ <=> Acetyl-CoA + CO2 + NADH + H+ (R00705, EC 1.2.1.18, 1.2.1.27). Catalysed by malonate-semialdehyde dehydrogenase (acetylating) / methylmalonate-semialdehyde dehydrogenase: HER31_11360.
  3-Oxopropanoate <=> Acetyl-CoA. 3-Oxopropanoate + CoA + NADP+ <=> Acetyl-CoA + CO2 + NADPH + H+ (R00706, EC 1.2.1.18). Catalysed by malonate-semialdehyde dehydrogenase (acetylating) / methylmalonate-semialdehyde dehydrogenase: HER31_11360.
  O-Phospho-L-homoserine <=> L-Threonine. O-Phospho-L-homoserine + H2O <=> L-Threonine + Orthophosphate (R01466, EC 4.2.3.1). Catalysed by threonine synthase: thrC (HER31_12000).
  Reduced FMN <=> FMN. Reduced FMN + NAD+ <=> FMN + NADH + H+ (R05705, EC 1.5.1.41). Catalysed by NAD(P)H-flavin reductase: fre (HER31_14490).
  L-Serine <=> Pyruvate. L-Serine <=> Pyruvate + Ammonia (R00220, EC 4.3.1.17, 4.3.1.19). Catalysed by L-serine dehydratase: HER31_02705, HER31_13385; threonine dehydratase: ilvA.
  8-Amino-7-(carboxyamino)nonanoate <=> Dethiobiotin. 8-Amino-7-(carboxyamino)nonanoate + ATP <=> Dethiobiotin + ADP + Orthophosphate (R12934, EC 6.3.3.3). Catalysed by dethiobiotin synthetase: bioD.
